iUL909 (iAMB-RWTH-Aachen/Opol-GSMM): Oxidative Phosphorylation
Organism: an organism or community that the file does not name
12 reactions and 82 genes.
The model file names no subsystems; reactions are grouped by the subsystem or pathway that their identifiers have in BiGG, VMH, KEGG or MetaCyc, so a group may be only a fragment of its pathway.

- 5 H+ [mitochondrion] + NADH [mitochondrion] + Ubiquinone-6 [mitochondrion] → 4 H+ [mitochondrial intermembrane space] + NAD+ [mitochondrion] + Ubiquinol-6 [mitochondrion]. NADH2_u6mh (EC 1.6.5.3), encoded by OGAPODRAFT_16417 and OGAPODRAFT_23179 and OGAPODRAFT_24356 and OGAPODRAFT_91895 and OGAPODRAFT_6624 and OGAPODRAFT_15277 and OGAPODRAFT_95905 and OGAPODRAFT_77844 and OGAPODRAFT_97752 and OGAPODRAFT_15223 and OGAPODRAFT_16189 and OGAPODRAFT_93707 and OGAPODRAFT_77703 and OGAPODRAFT_16110 and OGAPODRAFT_6084 and OGAPODRAFT_93381 and OGAPODRAFT_16302 and OGAPODRAFT_16084 and OGAPODRAFT_93248 and OGAPODRAFT_92513 and OGAPODRAFT_8819 and OGAPODRAFT_77330 and OGAPODRAFT_78092. PAS_chr2-1_0456 and PAS_chr3_0808 and PAS_chr4_0120 and PAS_chr2-2_0366 and PAS_chr2-2_0235 and PAS_chr3_0585 and PAS_chr3_0619 and PAS_chr2-2_0462 and PAS_chr2-1_0359 and PAS_chr1-4_0575 and PAS_chr1-4_0371 and PAS_chr4_0535 and PAS_chr4_0355 and PAS_chr3_1188 and PAS_chr4_0142 and PAS_chr1-4_0039 and PAS_chr1-3_0210 and PAS_chr2-2_0169 and PAS_chr2-2_0035 and PAS_chr1-1_0172 and PAS_chr4_0960 and PAS_chr1-3_0117 and PAS_chr1-1_0124 and PAS_chr1-4_0274 and PAS_chr4_0245 and PAS_chr3_0104 and PAS_chr3_0907 and PAS_chr3_0911 and PAS_chr4_0283 and PAS_chr3_1199
- ADP [Golgi apparatus] + 3 H+ [cytosol] + Phosphate [Golgi apparatus] → ATP [Golgi apparatus] + H2O [Golgi apparatus] + 2 H+ [Golgi apparatus]. ATP synthase  Golgi Apparatus (EC 7.1.2.2, 2.4.2.14), encoded by OGAPODRAFT_16736 and OGAPODRAFT_16472 and OGAPODRAFT_15060 and OGAPODRAFT_15795 and OGAPODRAFT_15185 and OGAPODRAFT_15287 and OGAPODRAFT_15710 and OGAPODRAFT_83418 and OGAPODRAFT_98358 and OGAPODRAFT_13298 and OGAPODRAFT_94910. PAS_chr3_0704 and PAS_chr4_0990 and PAS_chr1-1_0195 and PAS_chr3_1236 and PAS_chr2-1_0687 and PAS_c131_0021 and PAS_chr3_1040 and PAS_chr1-3_0066 and PAS_chr2-2_0227 and PAS_chr4_0255 and PAS_chr4_0674 and PAS_chr1-1_0309 and PAS_chr2-1_0246
- H+ [cytosol] + NADH [cytosol] + Ubiquinone-6 [mitochondrion] → NAD+ [cytosol] + Ubiquinol-6 [mitochondrion]. NADH dehydrogenase  cytosolicmitochondrial (EC 1.6.5.9), encoded by OGAPODRAFT_16749. PAS_chr1-4_0299
- H+ + NADH + Ubiquinone-6 → NAD+ + Ubiquinol-6 in the mitochondrion. NADH dehydrogenase  mitochondrial (EC 1.6.5.9), encoded by OGAPODRAFT_16749 or OGAPODRAFT_17375. PAS_chr1-4_0299 or PAS_chr3_1119
- ADP [mitochondrion] + 4 H+ [mitochondrial intermembrane space] + Phosphate [mitochondrion] → ATP [mitochondrion] + H2O [mitochondrion] + 3 H+ [mitochondrion]. ATP synthase  mitochondrial (EC 3.4.25.1, 3.6.3.14, 3.1.3.16, 3.4.11.26), encoded by OGAPODRAFT_15376 and OGAPODRAFT_15252 and OGAPODRAFT_16932 and OGAPODRAFT_9364 and OGAPODRAFT_15880 and OGAPODRAFT_95423 and OGAPODRAFT_16047 and OGAPODRAFT_15872 and OGAPODRAFT_7070 and OGAPODRAFT_45471 and OGAPODRAFT_94801 and OGAPODRAFT_15295. PAS_chr3_0576 and PAS_chr3_0460 and PAS_chr1-4_0465 and PAS_chr3_0819 and PAS_chr2-2_0165 and PAS_chr1-1_0315 and PAS_chr1-1_0191 and PAS_chr1-4_0445 and PAS_chr2-1_0751 and PAS_chr3_0059 and PAS_chr4_0892 and PAS_chr2-2_0119 and PAS_chr1-1_0484 and PAS_chr1-4_0445 and PAS_chr2-1_0612
- ADP [vacuole] + 3 H+ [cytosol] + Phosphate [vacuole] → ATP [vacuole] + H2O [vacuole] + 2 H+ [vacuole]. ATP synthase  vacuole (EC 7.1.2.2, 2.4.2.14), encoded by OGAPODRAFT_16753 and OGAPODRAFT_16736 and OGAPODRAFT_16472 and OGAPODRAFT_15060 and OGAPODRAFT_15185 and OGAPODRAFT_15795 and OGAPODRAFT_15287 and OGAPODRAFT_83418 and OGAPODRAFT_13298 and OGAPODRAFT_98358 and OGAPODRAFT_94910 and OGAPODRAFT_15710. PAS_chr3_1093 and PAS_chr3_0704 and PAS_chr4_0990 and PAS_chr1-1_0195 and PAS_chr3_1236 and PAS_c131_0021 and PAS_chr2-1_0687 and PAS_chr3_1040 and PAS_chr2-2_0227 and PAS_chr4_0255 and PAS_chr1-1_0309 and PAS_chr4_0674 and PAS_chr2-1_0246 and PAS_chr1-3_0066
- H2O + Diphosphate → H+ + 2 Phosphate in the mitochondrion. Inorganic diphosphatase (EC 3.6.1.1), encoded by OGAPODRAFT_16531. PAS_chr1-3_0070
- FADH2 + Ubiquinone-6 → FAD + Ubiquinol-6 in the mitochondrion. Succinate dehydrogenase  ubiquinone 6   mitochondrial (EC 1.3.5.1), encoded by OGAPODRAFT_99253 and OGAPODRAFT_102895 and OGAPODRAFT_15471 and OGAPODRAFT_15785 and OGAPODRAFT_7791. PAS_chr3_1111 and PAS_chr2-2_0283 and PAS_chr4_0733 and PAS_chr1-4_0487 and PAS_chr3_0424
- H+ + NADPH + Oxidized thioredoxin → NADP + Reduced thioredoxin in the cytosol. Thioredoxin reductase (NADPH) (EC 1.8.1.9, 1.17.4.2), encoded by OGAPODRAFT_9853 or OGAPODRAFT_15714. PAS_chr2-2_0480 or PAS_chr4_0284
- 2 Ferricytochrome c [mitochondrion] + 2 H+ [mitochondrion] + Ubiquinol-6 [mitochondrion] → 2 Ferrocytochrome C [mitochondrion] + 4 H+ [mitochondrial intermembrane space] + Ubiquinone-6 [mitochondrion]. Ubiquinol 6 cytochrome c reductase (EC 1.10.2.2), encoded by OGAPODRAFT_9185 and OGAPODRAFT_8192 and OGAPODRAFT_97108 and OGAPODRAFT_16280 and OGAPODRAFT_17358 and OGAPODRAFT_94211 and OGAPODRAFT_15283 and OGAPODRAFT_8287 and OGAPODRAFT_52470 and OGAPODRAFT_83364. PAS_chr4_0520 and PAS_chr3_0997 and PAS_chr2-2_0430 and PAS_chr2-1_0717 and PAS_chr1-1_0217 and PAS_chr1-1_0099 and PAS_chr2-1_0850 and PAS_chr1-1_0322 and PAS_chr1-1_0322 and PAS_chr1-4_0313 and PAS_chr4_0018
- 2 Ferrocytochrome C + H2O2 + 2 H+ → 2 Ferricytochrome c + 2 H2O in the mitochondrion. Cytochrome c peroxidase  mitochondrial (EC 1.11.1.5), encoded by OGAPODRAFT_16567 or OGAPODRAFT_83364. PAS_chr2-2_0127 or PAS_chr2-1_0115 or PAS_chr4_0018
- 4 Ferrocytochrome C [mitochondrion] + 8 H+ [mitochondrion] + Oxygen [mitochondrion] → 4 Ferricytochrome c [mitochondrion] + 2 H2O [mitochondrion] + 4 H+ [mitochondrial intermembrane space]. Cytochrome c oxidase  mitochondrial (EC 1.9.3.1), encoded by OGAPODRAFT_93189 and OGAPODRAFT_15583 and OGAPODRAFT_15040 and OGAPODRAFT_15607 and OGAPODRAFT_25578 and OGAPODRAFT_92540 and OGAPODRAFT_16538 and OGAPODRAFT_93190 and OGAPODRAFT_23094 and OGAPODRAFT_25304 and OGAPODRAFT_8102 and OGAPODRAFT_9007 and OGAPODRAFT_86869 and OGAPODRAFT_13381 and OGAPODRAFT_83364. PAS_chr3_0824 and PAS_chr3_0615 and PAS_chr2-1_0363 and PAS_chr4_0422 and PAS_chr2-2_0266 and PAS_chr2-1_0115 and PAS_chr2-1_0226 and PAS_chr2-1_0344 and PAS_chr2-2_0092 and PAS_chr3_0428 and PAS_chr3_0745 and PAS_chr4_0449 and PAS_chr4_0744 and PAS_chr4_0018